Path2Models BMID000000140840: Pyruvate metabolism
Organism: Helicobacter pylori (strain G27)
23 reactions and 26 genes.
The model assigns no subsystems; reactions are grouped by the KEGG pathway of their KEGG reaction, so a group may be only a fragment of its pathway. Arrows are two-way because the pipeline did not curate directions.

1. Acetyl-CoA:acetyl-CoA C-acetyltransferase (MNXR341_i), EC 2.3.1.16, 2.3.1.9
   CoA + acetoacetyl-CoA(4-) ⇌ 2 acetyl-CoA(4-)  (intracellular)
   Genes: HPG27_646

2. pyruvate:ferredoxin 2-oxidoreductase (CoA-acetylating) (MNXR56605_i), EC 1.2.7.-, 1.2.7.1
   H(+) + CO(2) + reduced ferredoxin + acetyl-CoA(4-) ⇌ CoA + oxidized ferredoxin + pyruvate  (intracellular)
   Genes: HPG27_1050 or HPG27_1051 or HPG27_1052 or HPG27_1053 or MetaCyc_GC38_1083_MONOMER

3. ATP:pyruvate,water phosphotransferase (MNXR4414_i), EC 2.7.9.2
   H2O + pyruvate + ATP ⇌ 2 H(+) + AMP + phosphoenolpyruvate + phosphate  (intracellular)
   Genes: HPG27_111 or MetaCyc_GC38_118_MONOMER

4. ATP:pyruvate 2-O-phosphotransferase (MNXR4545_i), EC 2.7.1.40
   pyruvate + ATP ⇌ H(+) + ADP + phosphoenolpyruvate  (intracellular)
   Genes: HPG27_182 or HPG27_111

5. NTP:pyruvate O2-phosphotransferase (MNXR15015_i), EC 2.7.1.40
   pyruvate + ribonucleoside triphosphate ⇌ ribonucleoside diphosphate + phosphoenolpyruvate  (intracellular)
   Genes: HPG27_111

6. Acetyl-CoA:formate C-acetyltransferase (MNXR4175_i), EC 1.97.1.4, 2.3.1.54
   CoA + pyruvate ⇌ acetyl-CoA(4-) + formate  (intracellular)
   Genes: HPG27_1050 or HPG27_1051 or HPG27_1052 or HPG27_1053

7. acetyl adenylate:CoA acetyltransferase (MNXR56276_i), EC 6.2.1.1
   H(+) + AMP + acetyl-CoA(4-) ⇌ CoA + acetyl AMP  (intracellular)
   Genes: HPG27_383

8. ATP:acetate adenylyltransferase (MNXR56306_i), EC 6.2.1.1
   H(+) + acetate + ATP ⇌ diphosphate(3-) + acetyl AMP  (intracellular)
   Genes: HPG27_383

9. Acetyl-CoA:carbon-dioxide ligase (ADP-forming) (MNXR358_i), EC 6.4.1.2
   H(+) + malonyl-CoA(5-) + ADP + phosphate ⇌ acetyl-CoA(4-) + ATP + bicarbonate  (intracellular)
   Genes: HPG27_1026 or HPG27_1027 or HPG27_517 or HPG27_898

10. Acetate:CoA ligase (ADP-forming) (MNXR9724_i), EC 6.2.1.13
   CoA + acetate + ATP ⇌ acetyl-CoA(4-) + ADP + phosphate  (intracellular)
   Genes: HPG27_383 or MetaCyc_GC38_394_MONOMER

11. acetyl-CoA:enzyme N6-(dihydrolipoyl)lysine S-acetyltransferase (MNXR15075_i), EC 2.3.1.12
   dihydrolipoylprotein + acetyl-CoA(4-) ⇌ CoA + [Dihydrolipoyllysine-residue acetyltransferase] S-acetyldihydrolipoyllysine  (intracellular)
   Genes: HPG27_1050 or HPG27_1051 or HPG27_1052 or HPG27_1053

12. R03270 (MNXR59470_i), EC 1.2.4.1
   H(+) + [Dihydrolipoyllysine-residue acetyltransferase] S-acetyldihydrolipoyllysine + Thiamine diphosphate ⇌ 2-Hydroxyethyl-ThPP + Enzyme N6-(lipoyl)lysine  (intracellular)
   Genes: HPG27_1050 or HPG27_1051 or HPG27_1052 or HPG27_1053

13. pyruvate:thiamin diphosphate acetaldehydetransferase (decarboxylating) (MNXR59103_i), EC 1.2.4.1, 2.2.1.6, 4.1.1.1
   H(+) + H(+) + pyruvate + Thiamine diphosphate ⇌ CO(2) + 2-Hydroxyethyl-ThPP  (intracellular)
   Genes: HPG27_1050 or HPG27_1051 or HPG27_1052 or HPG27_1053

14. enzyme N6-(dihydrolipoyl)lysine:NAD+ oxidoreductase (MNXR60456_i), EC 1.8.1.4
   H(+) + NADH(2-) + Enzyme N6-(lipoyl)lysine ⇌ dihydrolipoylprotein + NAD(+)  (intracellular)
   Genes: HPG27_548 or HPG27_549 or HPG27_550 or HPG27_551 or HPG27_1050 or HPG27_1051 or HPG27_1052 or HPG27_1053

15. (S)-malate:NAD+ oxidoreductase (MNXR3464_i), EC 1.1.1.299, 1.1.1.37, 1.1.1.38
   H(+) + NADH(2-) + oxaloacetate ⇌ NAD(+) + (S)-malate  (intracellular)

16. (S)-malate hydro-lyase (fumarate-forming) (MNXR2338_i), EC 4.2.1.2
   H2O + fumarate(2-) ⇌ (S)-malate  (intracellular)
   Genes: HPG27_1273 or MetaCyc_GC38_1312_MONOMER

17. (S)-Malate:(acceptor) oxidoreductase (MNXR59231_i), EC 1.1.5.4, 1.1.99.16
   H(+) + FAD + (S)-malate ⇌ H(+) + FADH2 + oxaloacetate  (intracellular)
   Genes: HPG27_79

18. acetyl-CoA:glyoxylate C-acetyltransferase (thioester-hydrolysing, carboxymethyl-forming) (MNXR3388_i), EC 2.3.3.9, 4.1.3.2
   H2O + acetyl-CoA(4-) + glyoxylate ⇌ H(+) + CoA + (S)-malate  (intracellular)

19. (R)-Lactate:NAD+ oxidoreductase (MNXR3212_i), EC 1.1.1.28
   H(+) + NADH(2-) + pyruvate ⇌ (R)-lactate + NAD(+)  (intracellular)
   Genes: MetaCyc_GC38_1205_MONOMER

20. acetaldehyde:NAD+ oxidoreductase (CoA-acetylating) (MNXR353_i), EC 1.2.1.10
   H(+) + NADH(2-) + acetyl-CoA(4-) ⇌ CoA + acetaldehyde + NAD(+)  (intracellular)

21. acetyl-CoA:phosphate acetyltransferase (MNXR4502_i), EC 2.3.1.8
   CoA + acetyl phosphate(2-) ⇌ acetyl-CoA(4-) + phosphate  (intracellular)

22. Succinate:ubiquinone oxidoreductase (MNXR35686_i), EC 1.3.5.1
   succinate(2-) + Ubiquinone ⇌ Ubiquinol + fumarate(2-)  (intracellular)
   Genes: HPG27_175 or HPG27_176 or HPG27_177

23. ATP:acetate phosphotransferase (MNXR390_i), EC 2.7.2.1, 2.7.2.15
   acetyl phosphate(2-) + ADP ⇌ acetate + ATP  (intracellular)

Genes: HPG27_1050, HPG27_1051, HPG27_1052, HPG27_1053, MetaCyc_GC38_1083_MONOMER, HPG27_1273, MetaCyc_GC38_1312_MONOMER, HPG27_646, HPG27_111, MetaCyc_GC38_118_MONOMER, HPG27_79, HPG27_383, HPG27_1026, HPG27_1027, HPG27_517, HPG27_898, HPG27_182, MetaCyc_GC38_394_MONOMER, HPG27_548, HPG27_549, HPG27_550, HPG27_551, HPG27_175, HPG27_176, HPG27_177, MetaCyc_GC38_1205_MONOMER